Histidine metabolism in an organism or community that the file does not name
Subsystem of NT5002 (franciscozorrilla/melanie_screen_GEMs), a genome-scale metabolic model of an organism or community that the file does not name. It holds 15 reactions and 14 genes.
The model file names no subsystems; reactions are grouped by the subsystem or pathway that their identifiers have in BiGG, VMH, KEGG or MetaCyc, so a group may be only a fragment of its pathway.

1. Allantoate amidinohydrolase  reversible (ALLTAHr), EC 3.5.3.4
   Allantoate + H2O <-> (-)-Ureidoglycolate + Urea  (cytosol)

2. N-Formyl-L-glutamate amidohydrolase (NFORGLUAH), EC 3.5.1.68
   H2O + N-Formyl-L-glutamate -> Formate + L-Glutamate + 2 H+  (cytosol)

3. Histidinol-phosphate transaminase (HSTPT), EC 2.6.1.9
   L-Glutamate + 3-(Imidazol-4-yl)-2-oxopropyl phosphate -> 2-Oxoglutarate + L-Histidinol phosphate  (cytosol)
   Genes: NZ_CP072255_1_2414

4. Histidinol-phosphatase (HISTP), EC 3.1.3.15
   H2O + L-Histidinol phosphate -> L-Histidinol + Phosphate  (cytosol)
   Genes: NZ_CP072255_1_2413 or NZ_CP072255_1_3263 or NZ_CP072255_1_678

5. Histidinol dehydrogenase (HISTD), EC 1.1.1.23
   H2O + L-Histidinol + 2 NAD+ -> 3 H+ + L-Histidine + 2 NADH  (cytosol)
   Genes: NZ_CP072255_1_2415

6. Histidase r (HISDr), EC 4.3.1.3
   L-Histidine -> Ammonium + Urocanate  (cytosol)
   Genes: NZ_CP072255_1_3951

7. Urocanase (URCN), EC 4.2.1.49
   H2O + Urocanate -> 4-Imidazolone-5-propanoate  (cytosol)
   Genes: NZ_CP072255_1_3947

8. Imidazolonepropionase (IZPN), EC 3.5.2.7
   H2O + 4-Imidazolone-5-propanoate -> H+ + N-Formimidoyl-L-glutamate  (cytosol)
   Genes: NZ_CP072255_1_3949

9. Phosphoribosylpyrophosphate synthetase (PRPPS), EC 2.7.6.1
   ATP + Alpha-D-Ribose 5-phosphate <-> AMP + H+ + 5-Phospho-alpha-D-ribose 1-diphosphate  (cytosol)
   Genes: NZ_CP072255_1_1541

10. ATP phosphoribosyltransferase (ATPPRT), EC 2.4.2.17
   ATP + 5-Phospho-alpha-D-ribose 1-diphosphate -> Diphosphate + 1-(5-Phosphoribosyl)-ATP  (cytosol)
   Genes: NZ_CP072255_1_2416

11. Phosphoribosyl-ATP pyrophosphatase (PRATPP), EC 3.6.1.31
   H2O + 1-(5-Phosphoribosyl)-ATP -> H+ + Diphosphate + 1-(5-Phosphoribosyl)-AMP  (cytosol)
   Genes: NZ_CP072255_1_2157 or NZ_CP072255_1_2415

12. Phosphoribosyl-AMP cyclohydrolase (PRAMPC), EC 3.5.4.19
   H2O + 1-(5-Phosphoribosyl)-AMP -> 1-(5-Phosphoribosyl)-5-[(5-phosphoribosylamino)methylideneamino]imidazole-4-carboxamide  (cytosol)
   Genes: NZ_CP072255_1_2157 or NZ_CP072255_1_2415

13. 1-(5-phosphoribosyl)-5-[(5-phosphoribosylamino)methylideneamino)imidazole-4-carboxamide isomerase (PRMICI), EC 5.3.1.16
   1-(5-Phosphoribosyl)-5-[(5-phosphoribosylamino)methylideneamino]imidazole-4-carboxamide <-> 5-[(5-phospho-1-deoxyribulos-1-ylamino)methylideneamino]-1-(5-phosphoribosyl)imidazole-4-carboxamide  (cytosol)
   Genes: NZ_CP072255_1_2159

14. Imidazole-glycerol-3-phosphate synthase (IG3PS), EC 4.1.3.-
   L-Glutamine + 5-[(5-phospho-1-deoxyribulos-1-ylamino)methylideneamino]-1-(5-phosphoribosyl)imidazole-4-carboxamide -> 5-Amino-1-(5-Phospho-D-ribosyl)imidazole-4-carboxamide + D-erythro-1-(Imidazol-4-yl)glycerol 3-phosphate + L-Glutamate + H+  (cytosol)
   Genes: NZ_CP072255_1_2158 or NZ_CP072255_1_2160

15. Imidazoleglycerol-phosphate dehydratase (IGPDH), EC 4.2.1.19
   D-erythro-1-(Imidazol-4-yl)glycerol 3-phosphate -> H2O + 3-(Imidazol-4-yl)-2-oxopropyl phosphate  (cytosol)
   Genes: NZ_CP072255_1_2413

Genes: NZ_CP072255_1_2416, NZ_CP072255_1_3951, NZ_CP072255_1_2415, NZ_CP072255_1_2413, NZ_CP072255_1_3263, NZ_CP072255_1_678, NZ_CP072255_1_2414, NZ_CP072255_1_2158, NZ_CP072255_1_2160, NZ_CP072255_1_3949, NZ_CP072255_1_2157, NZ_CP072255_1_2159, NZ_CP072255_1_1541, NZ_CP072255_1_3947